Biosynthesis of secondary metabolites - Hathewaya histolytica
KEGG pathway hhw01110
Organism: Hathewaya histolytica (Prokaryotes > Bacteria > Clostridia > Hathewaya)
Projected from a reference pathway through KEGG orthologs, so not all of it need apply to this organism.
Only part of this genome's gene assignments is listed here.
Class: Pathway map

## Riboflavin biosynthesis, plants and bacteria, GTP => riboflavin/FMN/FAD (module M00125, complete in this genome)
(1) GTP <=> 2,5-Diamino-6-(5-phospho-D-ribosylamino)pyrimidin-4(3H)-one. GTP + 4 H2O <=> Formate + 2,5-Diamino-6-(5-phospho-D-ribosylamino)pyrimidin-4(3H)-one + 2 Orthophosphate (R00425, EC 3.5.4.25). Catalysed by 3,4-dihydroxy 2-butanone 4-phosphate synthase / GTP cyclohydrolase II: ribBA (NCTC503_02607).
(2) 2,5-Diamino-6-(5-phospho-D-ribosylamino)pyrimidin-4(3H)-one <=> 5-Amino-6-(5'-phosphoribosylamino)uracil. 2,5-Diamino-6-(5-phospho-D-ribosylamino)pyrimidin-4(3H)-one + H2O <=> 5-Amino-6-(5'-phosphoribosylamino)uracil + Ammonia (R03459, EC 3.5.4.26). Catalysed by diaminohydroxyphosphoribosylaminopyrimidine deaminase / 5-amino-6-(5-phosphoribosylamino)uracil reductase: ribD (NCTC503_02609).
(3) 5-Amino-6-(5'-phosphoribosylamino)uracil <=> 5-Amino-6-(5'-phospho-D-ribitylamino)uracil. 5-Amino-6-(5'-phospho-D-ribitylamino)uracil + NADP+ <=> 5-Amino-6-(5'-phosphoribosylamino)uracil + NADPH + H+ (R03458, EC 1.1.1.193). Catalysed by diaminohydroxyphosphoribosylaminopyrimidine deaminase / 5-amino-6-(5-phosphoribosylamino)uracil reductase: ribD.
(4) 5-Amino-6-(5'-phospho-D-ribitylamino)uracil <=> 5-Amino-6-(1-D-ribitylamino)uracil. 5-Amino-6-(5'-phospho-D-ribitylamino)uracil + H2O <=> 5-Amino-6-(1-D-ribitylamino)uracil + Orthophosphate (R07280, EC 3.1.3.104). Catalysed by 5-amino-6-(5-phospho-D-ribitylamino)uracil phosphatase: ybjI (NCTC503_00801).
(5) New starting compound: D-Ribulose 5-phosphate <=> L-3,4-Dihydroxybutan-2-one 4-phosphate. D-Ribulose 5-phosphate <=> L-3,4-Dihydroxybutan-2-one 4-phosphate + Formate (R07281, EC 4.1.99.12). Catalysed by 3,4-dihydroxy 2-butanone 4-phosphate synthase / GTP cyclohydrolase II: ribBA.
(6) 5-Amino-6-(1-D-ribitylamino)uracil + L-3,4-Dihydroxybutan-2-one 4-phosphate <=> 6,7-Dimethyl-8-(D-ribityl)lumazine. 5-Amino-6-(1-D-ribitylamino)uracil + L-3,4-Dihydroxybutan-2-one 4-phosphate <=> 6,7-Dimethyl-8-(D-ribityl)lumazine + 2 H2O + Orthophosphate (R04457, EC 2.5.1.78). Catalysed by 6,7-dimethyl-8-ribityllumazine synthase: ribH (NCTC503_02606).
(7) 6,7-Dimethyl-8-(D-ribityl)lumazine <=> Riboflavin. 2 6,7-Dimethyl-8-(D-ribityl)lumazine <=> Riboflavin + 5-Amino-6-(1-D-ribitylamino)uracil (R00066, EC 2.5.1.9). Catalysed by riboflavin synthase: ribE (NCTC503_02608).
(8) Riboflavin <=> FMN. ATP + Riboflavin <=> ADP + FMN (R00549, EC 2.7.1.26). Catalysed by riboflavin kinase / FMN adenylyltransferase: ribF (NCTC503_01421).
(9) FMN <=> FAD. ATP + FMN <=> Diphosphate + FAD (R00161, EC 2.7.7.2). Catalysed by riboflavin kinase / FMN adenylyltransferase: ribF.

## C5 isoprenoid biosynthesis, non-mevalonate pathway (module M00096, complete in this genome)
(1) D-Glyceraldehyde 3-phosphate + Pyruvate <=> 1-Deoxy-D-xylulose 5-phosphate. Pyruvate + D-Glyceraldehyde 3-phosphate <=> 1-Deoxy-D-xylulose 5-phosphate + CO2 (R05636, EC 2.2.1.7). Catalysed by 1-deoxy-D-xylulose-5-phosphate synthase: dxs (NCTC503_01202).
(2) 1-Deoxy-D-xylulose 5-phosphate <=> 2-C-Methyl-D-erythritol 4-phosphate. 2-C-Methyl-D-erythritol 4-phosphate + NADP+ <=> 1-Deoxy-D-xylulose 5-phosphate + NADPH + H+ (R05688, EC 1.1.1.267). Catalysed by 1-deoxy-D-xylulose-5-phosphate reductoisomerase: dxr (NCTC503_01433).
(3) 2-C-Methyl-D-erythritol 4-phosphate <=> 4-(Cytidine 5'-diphospho)-2-C-methyl-D-erythritol. 2-C-Methyl-D-erythritol 4-phosphate + CTP <=> 4-(Cytidine 5'-diphospho)-2-C-methyl-D-erythritol + Diphosphate (R05633, EC 2.7.7.60). Catalysed by 2-C-methyl-D-erythritol 4-phosphate cytidylyltransferase: ispD (NCTC503_02463).
(4) 4-(Cytidine 5'-diphospho)-2-C-methyl-D-erythritol <=> 2-Phospho-4-(cytidine 5'-diphospho)-2-C-methyl-D-erythritol. 4-(Cytidine 5'-diphospho)-2-C-methyl-D-erythritol + ATP <=> 2-Phospho-4-(cytidine 5'-diphospho)-2-C-methyl-D-erythritol + ADP (R05634, EC 2.7.1.148). Catalysed by 4-diphosphocytidyl-2-C-methyl-D-erythritol kinase: ipk (NCTC503_02290).
(5) 2-Phospho-4-(cytidine 5'-diphospho)-2-C-methyl-D-erythritol <=> 2-C-Methyl-D-erythritol 2,4-cyclodiphosphate. 2-Phospho-4-(cytidine 5'-diphospho)-2-C-methyl-D-erythritol <=> 2-C-Methyl-D-erythritol 2,4-cyclodiphosphate + CMP (R05637, EC 4.6.1.12). Catalysed by 2-C-methyl-D-erythritol 2,4-cyclodiphosphate synthase: ispF (NCTC503_00245).
(6) 2-C-Methyl-D-erythritol 2,4-cyclodiphosphate <=> 1-Hydroxy-2-methyl-2-butenyl 4-diphosphate. 2-C-Methyl-D-erythritol 2,4-cyclodiphosphate + 2 Reduced ferredoxin <=> 1-Hydroxy-2-methyl-2-butenyl 4-diphosphate + H2O + 2 Oxidized ferredoxin (R08689, EC 1.17.7.1). Catalysed by (E)-4-hydroxy-3-methylbut-2-enyl-diphosphate synthase: ispG (NCTC503_01431). Alternatively: 1-Hydroxy-2-methyl-2-butenyl 4-diphosphate + H2O + Oxidized flavodoxin <=> 2-C-Methyl-D-erythritol 2,4-cyclodiphosphate + Reduced flavodoxin (R10859, EC 1.17.7.3). Catalysed by (E)-4-hydroxy-3-methylbut-2-enyl-diphosphate synthase: ispG.
(7) 1-Hydroxy-2-methyl-2-butenyl 4-diphosphate <=> Isopentenyl diphosphate. 1-Hydroxy-2-methyl-2-butenyl 4-diphosphate + 2 Reduced ferredoxin + 2 H+ <=> Isopentenyl diphosphate + 2 Oxidized ferredoxin + H2O (R05884, EC 1.17.7.4). Catalysed by 4-hydroxy-3-methylbut-2-en-1-yl diphosphate reductase: ispH (NCTC503_01373).
(8) Isopentenyl diphosphate <=> Dimethylallyl diphosphate (R01123, EC 5.3.3.2). Catalysed by isopentenyl-diphosphate Delta-isomerase: fni (NCTC503_00157).

## Cysteine biosynthesis, serine => cysteine (module M00021, complete in this genome)
(1) L-Serine <=> O-Acetyl-L-serine. L-Serine + Acetyl-CoA <=> O-Acetyl-L-serine + CoA (R00586, EC 2.3.1.30). Catalysed by serine O-acetyltransferase: cysE (NCTC503_01917).
(2) O-Acetyl-L-serine + Hydrogen sulfide <=> L-Cysteine. O-Acetyl-L-serine + Hydrogen sulfide <=> L-Cysteine + Acetate (R00897, EC 2.5.1.47). Catalysed by cysteine synthase: cysK1 (NCTC503_00277), mccA (NCTC503_00810).

## Heme biosynthesis, plants and bacteria, glutamate => heme (module M00121, partly present)
(1) L-Glutamate <=> L-Glutamyl-tRNA(Glu). tRNA(Glu) + L-Glutamate + ATP <=> L-Glutamyl-tRNA(Glu) + Diphosphate + AMP (R05578, EC 6.1.1.17). Catalysed by glutamyl-tRNA synthetase: gltX_2 (NCTC503_00971).
(2) L-Glutamyl-tRNA(Glu) <=> (S)-4-Amino-5-oxopentanoate. L-Glutamyl-tRNA(Glu) + NADPH + H+ <=> (S)-4-Amino-5-oxopentanoate + tRNA(Glu) + NADP+ (R04109, EC 1.2.1.70). Catalysed by glutamyl-tRNA reductase: hemA (NCTC503_00577).
(3) (S)-4-Amino-5-oxopentanoate <=> 5-Aminolevulinate. 5-Aminolevulinate <=> (S)-4-Amino-5-oxopentanoate (R02272, EC 5.4.3.8). Catalysed by glutamate-1-semialdehyde 2,1-aminomutase: hemL (NCTC503_00582).
(4) 5-Aminolevulinate <=> Porphobilinogen. 2 5-Aminolevulinate <=> Porphobilinogen + 2 H2O (R00036, EC 4.2.1.24). Catalysed by porphobilinogen synthase: hemB (NCTC503_00581).
(5) Porphobilinogen <=> Hydroxymethylbilane. 4 Porphobilinogen + H2O <=> Hydroxymethylbilane + 4 Ammonia (R00084, EC 2.5.1.61). Catalysed by hydroxymethylbilane synthase: hemC (NCTC503_00579).
(6) Hydroxymethylbilane <=> Uroporphyrinogen III. Hydroxymethylbilane <=> Uroporphyrinogen III + H2O (R03165, EC 4.2.1.75). Catalysed by uroporphyrinogen III methyltransferase / synthase: cysG_2 (NCTC503_00580).
(7) Uroporphyrinogen III <=> Coproporphyrinogen III. Uroporphyrinogen III <=> Coproporphyrinogen III + 4 CO2 (R03197, EC 4.1.1.37). Catalysed by uroporphyrinogen decarboxylase: hemE_2 (NCTC503_00355).
(8) Coproporphyrinogen III <=> Protoporphyrinogen IX. Reaction R03220 or R06895.
(9) Protoporphyrinogen IX => Protoporphyrin. Reaction R03222 or R09489 or R12605.
(10) Protoporphyrin <=> Heme. Reaction R00310.

## Siroheme biosynthesis, glutamyl-tRNA => siroheme (module M00846, partly present)
(1) L-Glutamyl-tRNA(Glu) <=> (S)-4-Amino-5-oxopentanoate. Reaction R04109 (hemA), as in step 2 of module M00121.
(2) (S)-4-Amino-5-oxopentanoate <=> 5-Aminolevulinate. Reaction R02272 (hemL), as in step 3 of module M00121.
(3) 5-Aminolevulinate <=> Porphobilinogen. Reaction R00036 (hemB), as in step 4 of module M00121.
(4) Porphobilinogen <=> Hydroxymethylbilane. Reaction R00084 (hemC), as in step 5 of module M00121.
(5) Hydroxymethylbilane <=> Uroporphyrinogen III. Reaction R03165 (cysG_2), as in step 6 of module M00121.
(6) Uroporphyrinogen III <=> Precorrin 2. 2 S-Adenosyl-L-methionine + Uroporphyrinogen III <=> 2 S-Adenosyl-L-homocysteine + Precorrin 2 (R03194, EC 2.1.1.107). Catalysed by uroporphyrinogen III methyltransferase / synthase: cysG_2.
(7) Precorrin 2 <=> Sirohydrochlorin. Precorrin 2 + NAD+ <=> Sirohydrochlorin + NADH + H+ (R03947, EC 1.3.1.76). Catalysed by precorrin-2 dehydrogenase: cysG_1 (NCTC503_00578).
(8) Sirohydrochlorin <=> Siroheme. Reaction R02864.

## Lysine biosynthesis, DAP aminotransferase pathway, aspartate => lysine (module M00527, partly present)
(1) L-Aspartate <=> 4-Phospho-L-aspartate. ATP + L-Aspartate <=> ADP + 4-Phospho-L-aspartate (R00480, EC 2.7.2.4). Catalysed by aspartate kinase: lysC (NCTC503_01416).
(2) 4-Phospho-L-aspartate <=> L-Aspartate 4-semialdehyde. L-Aspartate 4-semialdehyde + Orthophosphate + NADP+ <=> 4-Phospho-L-aspartate + NADPH + H+ (R02291, EC 1.2.1.11). Catalysed by aspartate-semialdehyde dehydrogenase: asd (NCTC503_02045).
(3) L-Aspartate 4-semialdehyde <=> (2S,4S)-4-Hydroxy-2,3,4,5-tetrahydrodipicolinate. L-Aspartate 4-semialdehyde + Pyruvate <=> (2S,4S)-4-Hydroxy-2,3,4,5-tetrahydrodipicolinate + H2O (R10147, EC 4.3.3.7). Catalysed by 4-hydroxy-tetrahydrodipicolinate synthase: dapA (NCTC503_02046).
(4) (2S,4S)-4-Hydroxy-2,3,4,5-tetrahydrodipicolinate <=> 2,3,4,5-Tetrahydrodipicolinate. 2,3,4,5-Tetrahydrodipicolinate + NAD+ + H2O <=> (2S,4S)-4-Hydroxy-2,3,4,5-tetrahydrodipicolinate + NADH + H+ (R04198, EC 1.17.1.8). Catalysed by 4-hydroxy-tetrahydrodipicolinate reductase: dapB (NCTC503_02047). Alternatively: 2,3,4,5-Tetrahydrodipicolinate + NADP+ + H2O <=> (2S,4S)-4-Hydroxy-2,3,4,5-tetrahydrodipicolinate + NADPH + H+ (R04199, EC 1.17.1.8). Catalysed by 4-hydroxy-tetrahydrodipicolinate reductase: dapB.
(5) 2,3,4,5-Tetrahydrodipicolinate <=> LL-2,6-Diaminoheptanedioate. Reaction R07613.
(6) LL-2,6-Diaminoheptanedioate <=> meso-2,6-Diaminoheptanedioate (R02735, EC 5.1.1.7). Catalysed by diaminopimelate epimerase: dapF (NCTC503_01171).
(7) meso-2,6-Diaminoheptanedioate <=> L-Lysine. Reaction R00451.

## Shikimate pathway, phosphoenolpyruvate + erythrose-4P => chorismate (module M00022, partly present)
(1) Phosphoenolpyruvate + D-Erythrose 4-phosphate <=> 2-Dehydro-3-deoxy-D-arabino-heptonate 7-phosphate. Phosphoenolpyruvate + D-Erythrose 4-phosphate + H2O <=> 2-Dehydro-3-deoxy-D-arabino-heptonate 7-phosphate + Orthophosphate (R01826, EC 2.5.1.54). Catalysed by 3-deoxy-7-phosphoheptulonate synthase: aroF_1 (NCTC503_00536), aroF_2 (NCTC503_01164).
(2) 2-Dehydro-3-deoxy-D-arabino-heptonate 7-phosphate <=> 3-Dehydroquinate. 2-Dehydro-3-deoxy-D-arabino-heptonate 7-phosphate <=> 3-Dehydroquinate + Orthophosphate (R03083, EC 4.2.3.4). Catalysed by 3-dehydroquinate synthase: aroB (NCTC503_00537).
(3) 3-Dehydroquinate <=> 3-Dehydroshikimate. 3-Dehydroquinate <=> 3-Dehydroshikimate + H2O (R03084, EC 4.2.1.10). Catalysed by 3-dehydroquinate dehydratase II: aroQ (NCTC503_00543).
(4) 3-Dehydroshikimate <=> Shikimate. Reaction R02413.
(5) Shikimate <=> Shikimate 3-phosphate. ATP + Shikimate <=> ADP + Shikimate 3-phosphate (R02412, EC 2.7.1.71). Catalysed by shikimate kinase: aroK (NCTC503_00542).
(6) Shikimate 3-phosphate <=> 5-O-(1-Carboxyvinyl)-3-phosphoshikimate. Phosphoenolpyruvate + Shikimate 3-phosphate <=> Orthophosphate + 5-O-(1-Carboxyvinyl)-3-phosphoshikimate (R03460, EC 2.5.1.19). Catalysed by 3-phosphoshikimate 1-carboxyvinyltransferase: aroA (NCTC503_00538).
(7) 5-O-(1-Carboxyvinyl)-3-phosphoshikimate <=> Chorismate. 5-O-(1-Carboxyvinyl)-3-phosphoshikimate <=> Chorismate + Orthophosphate (R01714, EC 4.2.3.5). Catalysed by chorismate synthase: aroC (NCTC503_00539).

## Tryptophan biosynthesis, chorismate => tryptophan (module M00023, partly present)
(1) Chorismate <=> Anthranilate. Chorismate + Ammonia <=> Anthranilate + Pyruvate + H2O (R00985, EC 4.1.3.27). Catalysed by anthranilate synthase component I: trpE (NCTC503_00162). Alternatively: Chorismate + L-Glutamine <=> Anthranilate + Pyruvate + L-Glutamate (R00986, EC 4.1.3.27). Catalysed by anthranilate synthase component I: trpE.
(2) Anthranilate <=> N-(5-Phospho-D-ribosyl)anthranilate. N-(5-Phospho-D-ribosyl)anthranilate + Diphosphate <=> Anthranilate + 5-Phospho-alpha-D-ribose 1-diphosphate (R01073, EC 2.4.2.18). Catalysed by anthranilate phosphoribosyltransferase: trpD (NCTC503_00163).
(3) N-(5-Phospho-D-ribosyl)anthranilate <=> 1-(2-Carboxyphenylamino)-1-deoxy-D-ribulose 5-phosphate (R03509, EC 5.3.1.24). Catalysed by phosphoribosylanthranilate isomerase: trpF (NCTC503_00165).
(4) 1-(2-Carboxyphenylamino)-1-deoxy-D-ribulose 5-phosphate <=> Indoleglycerol phosphate. 1-(2-Carboxyphenylamino)-1-deoxy-D-ribulose 5-phosphate <=> Indoleglycerol phosphate + CO2 + H2O (R03508, EC 4.1.1.48). Catalysed by indole-3-glycerol phosphate synthase: trpC (NCTC503_00164).
(5) Indoleglycerol phosphate <=> L-Tryptophan. L-Serine + Indoleglycerol phosphate <=> L-Tryptophan + D-Glyceraldehyde 3-phosphate + H2O (R02722, EC 4.2.1.20). Catalysed by tryptophan synthase alpha chain: trpA (NCTC503_00167); tryptophan synthase beta chain: trpB (NCTC503_00166).

## Pantothenate biosynthesis, valine/L-aspartate => pantothenate (module M00119, partly present)
(1) L-Valine <=> 3-Methyl-2-oxobutanoic acid. L-Valine + 2-Oxoglutarate <=> 3-Methyl-2-oxobutanoic acid + L-Glutamate (R01214, EC 2.6.1.42). Catalysed by branched-chain amino acid aminotransferase: ilvE_2 (NCTC503_01091).
(2) 3-Methyl-2-oxobutanoic acid <=> 2-Dehydropantoate. 5,10-Methylenetetrahydrofolate + 3-Methyl-2-oxobutanoic acid + H2O <=> Tetrahydrofolate + 2-Dehydropantoate (R01226, EC 2.1.2.11). Catalysed by 3-methyl-2-oxobutanoate hydroxymethyltransferase: panB (NCTC503_02111).
(3) 2-Dehydropantoate <=> (R)-Pantoate. Reaction R02472.
(4) New starting compound: L-Aspartate <=> beta-Alanine. L-Aspartate <=> beta-Alanine + CO2 (R00489, EC 4.1.1.11). Catalysed by aspartate 1-decarboxylase: panD (NCTC503_02113).
(5) (R)-Pantoate + beta-Alanine <=> Pantothenate. ATP + (R)-Pantoate + beta-Alanine <=> AMP + Diphosphate + Pantothenate (R02473, EC 6.3.2.1). Catalysed by pantoate--beta-alanine ligase: panC (NCTC503_02112).

## Further reactions
(S)-3-Methyl-2-oxopentanoic acid <=> L-Isoleucine. L-Isoleucine + 2-Oxoglutarate <=> (S)-3-Methyl-2-oxopentanoic acid + L-Glutamate (R02199, EC 2.6.1.42). Catalysed by branched-chain amino acid aminotransferase: ilvE_2.
L-Histidinol phosphate <=> L-Histidinol. L-Histidinol phosphate + H2O <=> L-Histidinol + Orthophosphate (R03013, EC 3.1.3.15). Catalysed by histidinol-phosphatase (PHP family): NCTC503_01912.
Glyoxylate + L-Glutamate <=> 2-Oxoglutarate + Glycine. Glycine + 2-Oxoglutarate <=> Glyoxylate + L-Glutamate (R00372, EC 2.6.1.-). Catalysed by 2-aminoadipate transaminase: lysN_1 (NCTC503_01377).
Glycine <=> L-Serine. 5,10-Methylenetetrahydrofolate + Glycine + H2O <=> Tetrahydrofolate + L-Serine (R00945, EC 2.1.2.1). Catalysed by glycine hydroxymethyltransferase: glyA (NCTC503_02562).
Glycine <=> Ammonia. Glycine + Tetrahydrofolate + NAD+ <=> 5,10-Methylenetetrahydrofolate + Ammonia + CO2 + NADH + H+ (R01221, EC 1.4.1.27). Catalysed by glycine cleavage system P protein (glycine dehydrogenase) subunit 1: gcvPA (NCTC503_02564); glycine cleavage system P protein (glycine dehydrogenase) subunit 2: gcvPB (NCTC503_02563); dihydrolipoyl dehydrogenase: lpdA (NCTC503_00419); glycine cleavage system T protein (aminomethyltransferase): gcvT (NCTC503_02566); glycine cleavage system H protein: gcvH1 (NCTC503_02565).
D-Fructose 6-phosphate <=> D-Mannose 6-phosphate. D-Mannose 6-phosphate <=> D-Fructose 6-phosphate (R00772, EC 5.3.1.8). Catalysed by mannose-6-phosphate isomerase: pmi (NCTC503_02304).
D-Mannose 1-phosphate <=> GDP-mannose. GTP + D-Mannose 1-phosphate <=> Diphosphate + GDP-mannose (R00885, EC 2.7.7.13). Catalysed by mannose-1-phosphate guanylyltransferase: rfbM (NCTC503_02308).
Indoleglycerol phosphate <=> Indole. Indoleglycerol phosphate <=> Indole + D-Glyceraldehyde 3-phosphate (R02340, EC 4.2.1.20). Catalysed by tryptophan synthase alpha chain: trpA; tryptophan synthase beta chain: trpB.
L-Methionine <=> S-Adenosyl-L-methionine. Orthophosphate + Diphosphate + S-Adenosyl-L-methionine <=> ATP + L-Methionine + H2O (R00177, EC 2.5.1.6). Catalysed by S-adenosylmethionine synthetase: metK (NCTC503_02244).
Ammonia <=> L-Glutamine. ATP + L-Glutamate + Ammonia <=> ADP + Orthophosphate + L-Glutamine (R00253, EC 6.3.1.2). Catalysed by glutamine synthetase: glnA (NCTC503_01942).
Carbamoyl phosphate <=> L-Citrulline. Carbamoyl phosphate + L-Ornithine <=> Orthophosphate + L-Citrulline (R01398, EC 2.1.3.3). Catalysed by ornithine carbamoyltransferase: argF3 (NCTC503_00227).
Chorismate <=> Prephenate (R01715, EC 5.4.99.5). Catalysed by chorismate mutase: pheA (NCTC503_00540).
Phenylpyruvate <=> L-Phenylalanine. L-Phenylalanine + 2-Oxoglutarate <=> Phenylpyruvate + L-Glutamate (R00694, EC 2.6.1.1). Catalysed by aspartate aminotransferase: aspB_1 (NCTC503_01331), aspB_2 (NCTC503_01376).
trans,trans-Farnesyl diphosphate <=> di-trans,poly-cis-Undecaprenyl diphosphate. trans,trans-Farnesyl diphosphate + 8 Isopentenyl diphosphate <=> di-trans,poly-cis-Undecaprenyl diphosphate + 8 Diphosphate (R06447, EC 2.5.1.31). Catalysed by undecaprenyl diphosphate synthase: uppS1 (NCTC503_00941), uppS (NCTC503_01436).
Acyl-carrier protein + Malonyl-CoA <=> Malonyl-[acyl-carrier protein]. Malonyl-CoA + Acyl-carrier protein <=> CoA + Malonyl-[acyl-carrier protein] (R01626, EC 2.3.1.39). Catalysed by [acyl-carrier-protein] S-malonyltransferase: fabD (NCTC503_02682).
Acetyl-CoA <=> Malonyl-CoA. ATP + Acetyl-CoA + HCO3- <=> ADP + Orthophosphate + Malonyl-CoA (R00742, EC 6.4.1.2). Catalysed by acetyl-CoA carboxylase, biotin carboxylase subunit: accC_2 (NCTC503_02677); acetyl-CoA carboxylase carboxyl transferase subunit alpha: accA (NCTC503_02675); acetyl-CoA carboxylase carboxyl transferase subunit beta: accD (NCTC503_02676); acetyl-CoA carboxylase biotin carboxyl carrier protein: accB_1 (NCTC503_02149), accB_2 (NCTC503_02679).
Acetaldehyde <=> Acetate. Acetaldehyde + NAD+ + H2O <=> Acetate + NADH + H+ (R00710, EC 1.2.1.3). Catalysed by aldehyde dehydrogenase (NAD+): alkH (NCTC503_00479), aldA (NCTC503_02604).
Malonyl-CoA <=> Dodecanoyl-[acyl-carrier protein]. Malonyl-CoA + Acetyl-CoA <=> Dodecanoyl-[acyl-carrier protein] (R11671). Catalysed by 3-oxoacyl-[acyl-carrier protein] reductase: fabG_1 (NCTC503_00932), fabG_2 (NCTC503_02153), fabG_3 (NCTC503_02681); [acyl-carrier-protein] S-malonyltransferase: fabD.
L-Aspartate <=> Oxaloacetate. L-Aspartate + 2-Oxoglutarate <=> Oxaloacetate + L-Glutamate (R00355, EC 2.6.1.1). Catalysed by aspartate aminotransferase: aspB_1, aspB_2.
Oxaloacetate <=> Phosphoenolpyruvate. ATP + Oxaloacetate <=> ADP + Phosphoenolpyruvate + CO2 (R00341, EC 4.1.1.49). Catalysed by phosphoenolpyruvate carboxykinase (ATP): pck (NCTC503_02118).
Pyruvate <=> Phosphoenolpyruvate. ATP + Pyruvate <=> ADP + Phosphoenolpyruvate (R00200, EC 2.7.1.40). Catalysed by pyruvate kinase: pykA (NCTC503_00446).
Pyruvate <=> Acetyl-CoA. Pyruvate + CoA + NAD+ <=> Acetyl-CoA + CO2 + NADH + H+ (R00209, EC 1.2.1.104). Catalysed by dihydrolipoyl dehydrogenase: lpdA.
Pyruvate <=> Acetyl-CoA. 2 Reduced ferredoxin + Acetyl-CoA + CO2 + 2 H+ <=> 2 Oxidized ferredoxin + Pyruvate + CoA (R01196, EC 1.2.7.1). Catalysed by pyruvate-ferredoxin/flavodoxin oxidoreductase: porA (NCTC503_01088).
(S)-4-Hydroxymandelate <=> 4-Hydroxyphenylglyoxylate. (S)-4-Hydroxymandelate + Oxygen <=> 4-Hydroxyphenylglyoxylate + Hydrogen peroxide (R06633, EC 1.1.3.46). Catalysed by 4-hydroxymandelate oxidase: lldD (NCTC503_02011).
L-Tyrosine <=> 3-(4-Hydroxyphenyl)pyruvate. L-Tyrosine + 2-Oxoglutarate <=> 3-(4-Hydroxyphenyl)pyruvate + L-Glutamate (R00734, EC 2.6.1.1). Catalysed by aspartate aminotransferase: aspB_1, aspB_2.
Dimethylallyl diphosphate <=> tRNA containing 6-isopentenyladenosine. Dimethylallyl diphosphate + tRNA adenine <=> Diphosphate + tRNA containing 6-isopentenyladenosine (R01122, EC 2.5.1.75). Catalysed by tRNA dimethylallyltransferase: miaA (NCTC503_01381).
Dimethylallyl diphosphate <=> 1-Hydroxy-2-methyl-2-butenyl 4-diphosphate. Dimethylallyl diphosphate + 2 Oxidized ferredoxin + H2O <=> 1-Hydroxy-2-methyl-2-butenyl 4-diphosphate + 2 Reduced ferredoxin + 2 H+ (R08210, EC 1.17.7.4). Catalysed by 4-hydroxy-3-methylbut-2-en-1-yl diphosphate reductase: ispH.
Menaquinone <=> Menaquinol. Menaquinone + H+ + NADH <=> Menaquinol + NAD+ (R02964, EC 1.6.5.2). Catalysed by NAD(P)H dehydrogenase (quinone): ywrO (NCTC503_02571).
Phylloquinol <=> Phylloquinone. Phylloquinone + NADH + H+ <=> Phylloquinol + NAD+ (R03816, EC 1.6.5.2). Catalysed by NAD(P)H dehydrogenase (quinone): ywrO.
2-Oxoglutarate <=> Succinyl-CoA. 2-Oxoglutarate + CoA + NAD+ <=> Succinyl-CoA + CO2 + NADH + H+ (R08549, EC 1.2.1.105). Catalysed by dihydrolipoyl dehydrogenase: lpdA.
L-Glutamate <=> 2-Oxoglutarate. 2 L-Glutamate + NADP+ <=> L-Glutamine + 2-Oxoglutarate + NADPH + H+ (R00114, EC 1.4.1.13). Catalysed by glutamate synthase (NADPH) small chain: gltA (NCTC503_02211).
Uroporphyrinogen I <=> Coproporphyrinogen I. Uroporphyrinogen I <=> Coproporphyrinogen I + 4 CO2 (R04972, EC 4.1.1.37). Catalysed by uroporphyrinogen decarboxylase: hemE_2.
3-Phospho-D-glycerate <=> 3-Phospho-D-glyceroyl phosphate. ATP + 3-Phospho-D-glycerate <=> ADP + 3-Phospho-D-glyceroyl phosphate (R01512, EC 2.7.2.3). Catalysed by phosphoglycerate kinase: pgk (NCTC503_00677).
L-Serine <=> Pyruvate. L-Serine <=> Pyruvate + Ammonia (R00220, EC 4.3.1.17). Catalysed by L-serine dehydratase: sdhB (NCTC503_00567), sdaAA (NCTC503_00649).
L-Cystathionine <=> L-Homocysteine. L-Cystathionine + H2O <=> L-Homocysteine + Ammonia + Pyruvate (R01286, EC 4.4.1.13). Catalysed by cysteine-S-conjugate beta-lyase: mccB (NCTC503_00809), metC (NCTC503_02142); cysteine-S-conjugate beta-lyase: patB (NCTC503_02048).
2-Oxo-5-methylthiopentanoic acid <=> Homomethionine. 2-Oxo-5-methylthiopentanoic acid + L-Amino acid <=> Homomethionine + 2-Oxo acid (R08622, EC 2.6.1.-). Catalysed by branched-chain amino acid aminotransferase: ilvE_2.
2-Phospho-D-glycerate <=> Phosphoenolpyruvate. 2-Phospho-D-glycerate <=> Phosphoenolpyruvate + H2O (R00658, EC 4.2.1.11). Catalysed by enolase 1/2/3: eno (NCTC503_00680).
2-Phospho-D-glycerate <=> 3-Phospho-D-glycerate (R01518, EC 5.4.2.11, 5.4.2.12). Catalysed by 2,3-bisphosphoglycerate-dependent phosphoglycerate mutase: NCTC503_00723; 2,3-bisphosphoglycerate-independent phosphoglycerate mutase: gpmI (NCTC503_00679).
Ammonia <=> Carbamoyl phosphate. ATP + Ammonia + HCO3- <=> ADP + Carbamoyl phosphate + H2O (R00150, EC 2.7.2.2). Catalysed by carbamate kinase: arcC (NCTC503_00225).
Ammonia <=> L-Glutamine. L-Glutamine + H2O <=> L-Glutamate + Ammonia (R00256, EC 3.5.1.2). Catalysed by glutaminase: glsA (NCTC503_01073).
L-Proline <=> (S)-1-Pyrroline-5-carboxylate. L-Proline + NAD+ <=> (S)-1-Pyrroline-5-carboxylate + NADH + H+ (R01248, EC 1.5.1.2). Catalysed by pyrroline-5-carboxylate reductase: proC (NCTC503_02346).
L-Proline <=> (S)-1-Pyrroline-5-carboxylate. L-Proline + NADP+ <=> (S)-1-Pyrroline-5-carboxylate + NADPH + H+ (R01251, EC 1.5.1.2). Catalysed by pyrroline-5-carboxylate reductase: proC.
Links D-Glyceraldehyde and D-Glycerate. D-Glyceraldehyde + NAD+ + H2O <=> D-Glycerate + NADH + H+ (R01752, EC 1.2.1.3). Catalysed by aldehyde dehydrogenase (NAD+): alkH, aldA.
CDP-diacylglycerol <=> Phosphatidylserine. CDP-diacylglycerol + L-Serine <=> CMP + Phosphatidylserine (R01800, EC 2.7.8.8). Catalysed by CDP-diacylglycerol---serine O-phosphatidyltransferase: NCTC503_01946.
Phosphatidylserine <=> Phosphatidylethanolamine. Phosphatidylserine <=> Phosphatidylethanolamine + CO2 (R02055, EC 4.1.1.65). Catalysed by phosphatidylserine decarboxylase: psdD (NCTC503_00034).
Phosphatidate <=> CDP-diacylglycerol. CTP + Phosphatidate <=> Diphosphate + CDP-diacylglycerol (R01799, EC 2.7.7.41). Catalysed by phosphatidate cytidylyltransferase: cdsA (NCTC503_01435).
Phosphatidate <=> 1-Acyl-sn-glycerol 3-phosphate. Phosphatidate + CoA <=> 1-Acyl-sn-glycerol 3-phosphate + Acyl-CoA (R02241, EC 2.3.1.51). Catalysed by 1-acyl-sn-glycerol-3-phosphate acyltransferase: plsC (NCTC503_02115), aas (NCTC503_02227).
1,2-Diacyl-sn-glycerol <=> Phosphatidate. ATP + 1,2-Diacyl-sn-glycerol <=> ADP + Phosphatidate (R02240, EC 2.7.1.107). Catalysed by diacylglycerol kinase (ATP): dgkA (NCTC503_01634).
sn-Glycerol 3-phosphate <=> Glycerone phosphate. sn-Glycerol 3-phosphate + NAD+ <=> Glycerone phosphate + NADH + H+ (R00842, EC 1.1.1.94). Catalysed by glycerol-3-phosphate dehydrogenase (NAD(P)+): gpsA (NCTC503_01562).
sn-Glycerol 3-phosphate <=> Glycerone phosphate. sn-Glycerol 3-phosphate + NADP+ <=> Glycerone phosphate + NADPH + H+ (R00844, EC 1.1.1.94). Catalysed by glycerol-3-phosphate dehydrogenase (NAD(P)+): gpsA.
sn-Glycerol 3-phosphate <=> Glycerone phosphate. sn-Glycerol 3-phosphate + FAD <=> Glycerone phosphate + FADH2 (R00848, EC 1.1.5.3). Catalysed by glycerol-3-phosphate dehydrogenase: glpA (NCTC503_00362).
D-Ribulose 5-phosphate <=> D-Xylulose 5-phosphate (R01529, EC 5.1.3.1). Catalysed by ribulose-phosphate 3-epimerase: rpe (NCTC503_01538).
D-Fructose 6-phosphate <=> D-Fructose 1,6-bisphosphate. ATP + D-Fructose 6-phosphate <=> ADP + D-Fructose 1,6-bisphosphate (R00756, EC 2.7.1.11). Catalysed by 6-phosphofructokinase 1: pfkA (NCTC503_00445).
D-Fructose 1,6-bisphosphate <=> Glycerone phosphate + D-Glyceraldehyde 3-phosphate (R01068, EC 4.1.2.13). Catalysed by fructose-bisphosphate aldolase, class II: fba (NCTC503_00645).
D-Glyceraldehyde 3-phosphate <=> Glycerone phosphate (R01015, EC 5.3.1.1). Catalysed by triosephosphate isomerase (TIM): tpiA (NCTC503_00678).
D-Glyceraldehyde 3-phosphate <=> 3-Phospho-D-glyceroyl phosphate. D-Glyceraldehyde 3-phosphate + Orthophosphate + NAD+ <=> 3-Phospho-D-glyceroyl phosphate + NADH + H+ (R01061, EC 1.2.1.12). Catalysed by glyceraldehyde 3-phosphate dehydrogenase (phosphorylating): gap_1 (NCTC503_00661), gap_2 (NCTC503_00676).
D-Glyceraldehyde 3-phosphate + D-Fructose 6-phosphate <=> D-Erythrose 4-phosphate + D-Xylulose 5-phosphate. D-Fructose 6-phosphate + D-Glyceraldehyde 3-phosphate <=> D-Erythrose 4-phosphate + D-Xylulose 5-phosphate (R01067, EC 2.2.1.1). Catalysed by transketolase: tkt (NCTC503_02090).
D-Glyceraldehyde 3-phosphate + Sedoheptulose 7-phosphate <=> D-Xylulose 5-phosphate + D-Ribose 5-phosphate. Sedoheptulose 7-phosphate + D-Glyceraldehyde 3-phosphate <=> D-Ribose 5-phosphate + D-Xylulose 5-phosphate (R01641, EC 2.2.1.1). Catalysed by transketolase: tkt.
D-Ribose 5-phosphate <=> 5-Phospho-alpha-D-ribose 1-diphosphate. ATP + D-Ribose 5-phosphate <=> AMP + 5-Phospho-alpha-D-ribose 1-diphosphate (R01049, EC 2.7.6.1). Catalysed by ribose-phosphate pyrophosphokinase: prsA_2 (NCTC503_02525).
D-Ribose 5-phosphate <=> D-Ribulose 5-phosphate (R01056, EC 5.3.1.6). Catalysed by ribose 5-phosphate isomerase B: rpiB (NCTC503_02269).
D-Glyceraldehyde 3-phosphate + Sedoheptulose 7-phosphate <=> D-Erythrose 4-phosphate + D-Fructose 6-phosphate. Sedoheptulose 7-phosphate + D-Glyceraldehyde 3-phosphate <=> D-Erythrose 4-phosphate + D-Fructose 6-phosphate (R08575, EC 2.2.1.2). Catalysed by transaldolase: tal (NCTC503_00222).
D-Fructose 6-phosphate <=> D-Fructose 1,6-bisphosphate. D-Fructose 1,6-bisphosphate + H2O <=> D-Fructose 6-phosphate + Orthophosphate (R00762, EC 3.1.3.11). Catalysed by fructose-1,6-bisphosphatase III: fbp (NCTC503_00204).
L-2-Aminoadipate <=> 2-Oxoadipate. L-2-Aminoadipate + 2-Oxoglutarate <=> 2-Oxoadipate + L-Glutamate (R01939, EC 2.6.1.39). Catalysed by 2-aminoadipate transaminase: lysN_1.
2-Oxoadipate <=> Glutaryl-CoA. 2-Oxoadipate + CoA + NAD+ <=> Glutaryl-CoA + CO2 + NADH + H+ (R01933, EC 1.2.1.-). Catalysed by dihydrolipoyl dehydrogenase: lpdA.
Indole <=> L-Tryptophan. L-Serine + Indole <=> L-Tryptophan + H2O (R00674, EC 4.2.1.20). Catalysed by tryptophan synthase alpha chain: trpA; tryptophan synthase beta chain: trpB.
2,3,4,5-Tetrahydrodipicolinate <=> N-Acetyl-L-2-amino-6-oxopimelate. 2,3,4,5-Tetrahydrodipicolinate + Acetyl-CoA + H2O <=> N-Acetyl-L-2-amino-6-oxopimelate + CoA (R04364, EC 2.3.1.89). Catalysed by tetrahydrodipicolinate N-acetyltransferase: dapD (NCTC503_02050).
L-Arginine <=> L-Citrulline. L-Arginine + H2O <=> L-Citrulline + Ammonia (R00552, EC 3.5.3.6). Catalysed by arginine deiminase: arcA (NCTC503_00226).
L-Arginine <=> Agmatine. L-Arginine <=> Agmatine + CO2 (R00566, EC 4.1.1.19). Catalysed by arginine decarboxylase: speA_2 (NCTC503_02009).
(S)-Malate <=> Fumarate. (S)-Malate <=> Fumarate + H2O (R01082, EC 4.2.1.2). Catalysed by fumarate hydratase subunit alpha: fumA (NCTC503_02396); fumarate hydratase subunit beta: fumB (NCTC503_02395).
D-Glucose 1-phosphate <=> alpha-D-Glucose 6-phosphate (R00959, EC 5.4.2.2). Catalysed by phosphoglucomutase: manB (NCTC503_02007), pgcA (NCTC503_02361).
alpha-D-Glucose 6-phosphate <=> beta-D-Glucose 6-phosphate (R02739, EC 5.3.1.9). Catalysed by glucose-6-phosphate isomerase: pgi (NCTC503_02137).
alpha-D-Glucose 6-phosphate <=> beta-D-Fructose 6-phosphate (R02740, EC 5.3.1.9). Catalysed by glucose-6-phosphate isomerase: pgi.
alpha-D-Glucose 6-phosphate <=> D-Fructose 6-phosphate (R13199, EC 5.3.1.9). Catalysed by glucose-6-phosphate isomerase: pgi.
D-Glucose 1-phosphate <=> D-Glucose 6-phosphate (R08639, EC 5.4.2.2). Catalysed by phosphoglucomutase: manB, pgcA.
D-Glucose 6-phosphate <=> D-Glucose. ATP + D-Glucose <=> ADP + D-Glucose 6-phosphate (R00299, EC 2.7.1.2). Catalysed by glucokinase: glcK (NCTC503_00359).
D-Glucose 6-phosphate <=> D-Fructose 6-phosphate (R00771, EC 5.3.1.9). Catalysed by glucose-6-phosphate isomerase: pgi.
Aminofructose 6-phosphate <=> Iminoerythrose 4-phosphate. Aminofructose 6-phosphate + D-Ribose 5-phosphate <=> Iminoerythrose 4-phosphate + Sedoheptulose 7-phosphate (R06590, EC 2.2.1.1). Catalysed by transketolase: tkt.
AMP <=> ADP. ATP + AMP <=> 2 ADP (R00127, EC 2.7.4.3). Catalysed by adenylate kinase: adk (NCTC503_02418).
IMP <=> 1-(5'-Phosphoribosyl)-5-formamido-4-imidazolecarboxamide. IMP + H2O <=> 1-(5'-Phosphoribosyl)-5-formamido-4-imidazolecarboxamide (R01127, EC 3.5.4.10). Catalysed by phosphoribosylaminoimidazolecarboxamide formyltransferase / IMP cyclohydrolase: purH (NCTC503_01899).
IMP <=> Xanthosine 5'-phosphate. IMP + NAD+ + H2O <=> Xanthosine 5'-phosphate + NADH + H+ (R01130, EC 1.1.1.205). Catalysed by IMP dehydrogenase: guaB (NCTC503_02199).
Xanthosine 5'-phosphate <=> Xanthine. Xanthosine 5'-phosphate + Diphosphate <=> Xanthine + 5-Phospho-alpha-D-ribose 1-diphosphate (R02142, EC 2.4.2.22, 2.4.2.8). Catalysed by hypoxanthine phosphoribosyltransferase: hpt_1 (NCTC503_01976), hpt_2 (NCTC503_02498); xanthine phosphoribosyltransferase: xpt (NCTC503_02088).
Xanthosine 5'-phosphate <=> Xanthosine. Xanthosine 5'-phosphate + H2O <=> Xanthosine + Orthophosphate (R02719, EC 3.1.3.5). Catalysed by 5'-nucleotidase / UDP-sugar diphosphatase: yfkN_1 (NCTC503_00764).
Xanthosine <=> Xanthine. Xanthosine + Orthophosphate <=> Xanthine + alpha-D-Ribose 1-phosphate (R02297, EC 2.4.2.1). Catalysed by purine-nucleoside phosphorylase: deoD (NCTC503_00554).
L-Asparagine <=> L-Aspartate. ATP + L-Aspartate + Ammonia <=> AMP + Diphosphate + L-Asparagine (R00483, EC 6.3.1.1). Catalysed by aspartate--ammonia ligase: asnA1 (NCTC503_01403).
L-Asparagine <=> L-Aspartate. L-Asparagine + H2O <=> L-Aspartate + Ammonia (R00485, EC 3.5.1.1). Catalysed by L-asparaginase: ansA (NCTC503_01555).
5-Phosphoribosylamine <=> 5-Phospho-alpha-D-ribose 1-diphosphate. 5-Phosphoribosylamine + Diphosphate + L-Glutamate <=> L-Glutamine + 5-Phospho-alpha-D-ribose 1-diphosphate + H2O (R01072, EC 2.4.2.14). Catalysed by amidophosphoribosyltransferase: purF (NCTC503_01902).
L-Leucine <=> 4-Methyl-2-oxopentanoate. L-Leucine + 2-Oxoglutarate <=> 4-Methyl-2-oxopentanoate + L-Glutamate (R01090, EC 2.6.1.42). Catalysed by branched-chain amino acid aminotransferase: ilvE_2.
beta-D-Glucose <=> beta-D-Glucose 6-phosphate. ATP + beta-D-Glucose <=> ADP + beta-D-Glucose 6-phosphate (R01600, EC 2.7.1.2). Catalysed by glucokinase: glcK.
Apo-[acyl-carrier protein] <=> Acyl-carrier protein. CoA + Apo-[acyl-carrier protein] <=> Adenosine 3',5'-bisphosphate + Acyl-carrier protein (R01625, EC 2.7.8.7). Catalysed by holo-[acyl-carrier protein] synthase: acpS (NCTC503_00413).
alpha-D-Glucose <=> alpha-D-Glucose 6-phosphate. ATP + alpha-D-Glucose <=> ADP + alpha-D-Glucose 6-phosphate (R01786, EC 2.7.1.2). Catalysed by glucokinase: glcK.
5-Phosphoribosylamine <=> 5'-Phosphoribosylglycinamide. ATP + 5-Phosphoribosylamine + Glycine <=> ADP + Orthophosphate + 5'-Phosphoribosylglycinamide (R04144, EC 6.3.4.13). Catalysed by phosphoribosylamine---glycine ligase: purD (NCTC503_01898).
5'-Phosphoribosylglycinamide <=> 5'-Phosphoribosyl-N-formylglycinamide. 10-Formyltetrahydrofolate + 5'-Phosphoribosylglycinamide <=> Tetrahydrofolate + 5'-Phosphoribosyl-N-formylglycinamide (R04325, EC 2.1.2.2). Catalysed by phosphoribosylglycinamide formyltransferase 1: purN (NCTC503_01900).
5'-Phosphoribosyl-N-formylglycinamide <=> 2-(Formamido)-N1-(5'-phosphoribosyl)acetamidine. ATP + 5'-Phosphoribosyl-N-formylglycinamide + L-Glutamine + H2O <=> ADP + Orthophosphate + 2-(Formamido)-N1-(5'-phosphoribosyl)acetamidine + L-Glutamate (R04463, EC 6.3.5.3). Catalysed by phosphoribosylformylglycinamidine synthase: purL (NCTC503_01906).
2-(Formamido)-N1-(5'-phosphoribosyl)acetamidine <=> Aminoimidazole ribotide. ATP + 2-(Formamido)-N1-(5'-phosphoribosyl)acetamidine <=> ADP + Orthophosphate + Aminoimidazole ribotide (R04208, EC 6.3.3.1). Catalysed by phosphoribosylformylglycinamidine cyclo-ligase: purM (NCTC503_01901).
5-Carboxyamino-1-(5-phospho-D-ribosyl)imidazole <=> 1-(5-Phospho-D-ribosyl)-5-amino-4-imidazolecarboxylate (R07405, EC 5.4.99.18). Catalysed by 5-(carboxyamino)imidazole ribonucleotide mutase: purE (NCTC503_01904).
1-(5-Phospho-D-ribosyl)-5-amino-4-imidazolecarboxylate <=> 1-(5'-Phosphoribosyl)-5-amino-4-(N-succinocarboxamide)-imidazole. ATP + 1-(5-Phospho-D-ribosyl)-5-amino-4-imidazolecarboxylate + L-Aspartate <=> ADP + Orthophosphate + 1-(5'-Phosphoribosyl)-5-amino-4-(N-succinocarboxamide)-imidazole (R04591, EC 6.3.2.6). Catalysed by phosphoribosylaminoimidazole-succinocarboxamide synthase: purC (NCTC503_01903).
1-(5'-Phosphoribosyl)-5-amino-4-(N-succinocarboxamide)-imidazole <=> 1-(5'-Phosphoribosyl)-5-amino-4-imidazolecarboxamide. 1-(5'-Phosphoribosyl)-5-amino-4-(N-succinocarboxamide)-imidazole <=> Fumarate + 1-(5'-Phosphoribosyl)-5-amino-4-imidazolecarboxamide (R04559, EC 4.3.2.2). Catalysed by adenylosuccinate lyase: purB (NCTC503_01388).
1-(5'-Phosphoribosyl)-5-amino-4-imidazolecarboxamide <=> 1-(5'-Phosphoribosyl)-5-formamido-4-imidazolecarboxamide. 10-Formyltetrahydrofolate + 1-(5'-Phosphoribosyl)-5-amino-4-imidazolecarboxamide <=> Tetrahydrofolate + 1-(5'-Phosphoribosyl)-5-formamido-4-imidazolecarboxamide (R04560, EC 2.1.2.3). Catalysed by phosphoribosylaminoimidazolecarboxamide formyltransferase / IMP cyclohydrolase: purH.
UDP-glucose <=> D-Glucose 1-phosphate. UTP + D-Glucose 1-phosphate <=> Diphosphate + UDP-glucose (R00289, EC 2.7.7.9). Catalysed by UTP--glucose-1-phosphate uridylyltransferase: gtaB (NCTC503_02005).
Enzyme N6-(dihydrolipoyl)lysine + NAD+ <=> Enzyme N6-(lipoyl)lysine + NADH + H+ (R07618, EC 1.8.1.4). Catalysed by dihydrolipoyl dehydrogenase: lpdA.

## Other genes on the map
ppdK (NCTC503_01628): pyruvate, orthophosphate dikinase [K01006; EC 2.7.9.1]
plsX (NCTC503_01523): phosphate acyltransferase [K03621; EC 2.3.1.274]

## Modules complete in this genome
Cysteine biosynthesis, serine => cysteine (M00021)
Riboflavin biosynthesis, plants and bacteria, GTP => riboflavin/FMN/FAD (M00125)
C5 isoprenoid biosynthesis, non-mevalonate pathway (M00096)
